# Glycerophospholipid metabolism - Variovorax paradoxus EPS
KEGG pathway vpe00564
Organism: Variovorax paradoxus EPS (Prokaryotes > Bacteria > Betaproteobacteria > Variovorax)
The steps and any description are KEGG's general ones. This genome's genes are matched to them by orthology.
Class: Metabolism > Lipid metabolism

Phosphatidylethanolamine (PE) biosynthesis, PA => PS => PE (module M00093, complete in this genome)
Step 1: Phosphatidate => CDP-diacylglycerol. CTP + Phosphatidate <=> Diphosphate + CDP-diacylglycerol (R01799, EC 2.7.7.41). Catalysed by phosphatidate cytidylyltransferase: Varpa_3322, Varpa_0988, Varpa_5290.
Step 2: CDP-diacylglycerol => Phosphatidylserine. CDP-diacylglycerol + L-Serine <=> CMP + Phosphatidylserine (R01800, EC 2.7.8.8). Catalysed by CDP-diacylglycerol---serine O-phosphatidyltransferase: Varpa_2410, Varpa_2555.
Step 3: Phosphatidylserine => Phosphatidylethanolamine. Phosphatidylserine <=> Phosphatidylethanolamine + CO2 (R02055, EC 4.1.1.65). Catalysed by phosphatidylserine decarboxylase: Varpa_1887.

Further reactions
1,2-Diacyl-sn-glycerol => Phosphatidate. ATP + 1,2-Diacyl-sn-glycerol <=> ADP + Phosphatidate (R02240, EC 2.7.1.107). Catalysed by diacylglycerol kinase (ATP): Varpa_2546.
Phosphatidylcholine => Choline phosphate + 1,2-Diacyl-sn-glycerol. Phosphatidylcholine + H2O <=> 1,2-Diacyl-sn-glycerol + Choline phosphate (R01312, EC 3.1.4.3). Catalysed by phospholipase C: Varpa_1148, Varpa_1149, Varpa_3499, Varpa_1146.
Phosphatidylcholine => 1-Acyl-sn-glycero-3-phosphocholine. Phosphatidylcholine + H2O <=> 1-Acyl-sn-glycero-3-phosphocholine + Fatty acid (R01315, EC 3.1.1.4). Catalysed by phospholipase A1/A2: Varpa_0738.
Phosphatidylcholine => 2-Acyl-sn-glycero-3-phosphocholine. Phosphatidylcholine + H2O <=> 2-Acyl-sn-glycero-3-phosphocholine + Fatty acid (R01316, EC 3.1.1.32). Catalysed by phospholipase A1/A2: Varpa_0738.
sn-Glycero-3-phosphocholine => sn-Glycerol 3-phosphate + Choline. sn-Glycero-3-phosphocholine + H2O <=> Choline + sn-Glycerol 3-phosphate (R01030, EC 3.1.4.46). Catalysed by glycerophosphoryl diester phosphodiesterase: Varpa_0330, Varpa_4809, Varpa_4241.
sn-Glycerol 3-phosphate <=> Glycerone phosphate. sn-Glycerol 3-phosphate + NAD+ <=> Glycerone phosphate + NADH + H+ (R00842, EC 1.1.1.94). Catalysed by glycerol-3-phosphate dehydrogenase (NAD(P)+): Varpa_4766.
1-Acyl-sn-glycerol 3-phosphate => Phosphatidate. Phosphatidate + CoA <=> 1-Acyl-sn-glycerol 3-phosphate + Acyl-CoA (R02241, EC 2.3.1.51). Catalysed by 1-acyl-sn-glycerol-3-phosphate acyltransferase: Varpa_5216, Varpa_5389.
2,3-Bis-(O-geranylgeranyl)-sn-glycerol 1-phosphate => 2,3-Bis-(O-phytanyl)-sn-glycerol 1-phosphate. 2,3-Bis-(O-phytanyl)-sn-glycerol 1-phosphate + 8 NAD+ <=> 2,3-Bis-(O-geranylgeranyl)-sn-glycerol 1-phosphate + 8 NADH + 8 H+ (R10325, EC 1.3.1.101). Catalysed by digeranylgeranylglycerophospholipid reductase: Varpa_3679.
2,3-Bis-(O-geranylgeranyl)-sn-glycerol 1-phosphate => 2,3-Bis-(O-phytanyl)-sn-glycerol 1-phosphate. 2,3-Bis-(O-phytanyl)-sn-glycerol 1-phosphate + 8 NADP+ <=> 2,3-Bis-(O-geranylgeranyl)-sn-glycerol 1-phosphate + 8 NADPH + 8 H+ (R10326, EC 1.3.1.101). Catalysed by digeranylgeranylglycerophospholipid reductase: Varpa_3679.
2,3-Bis-(O-geranylgeranyl)-sn-glycerol 1-phosphate => 2,3-Bis-(O-phytanyl)-sn-glycerol 1-phosphate. 2,3-Bis-(O-phytanyl)-sn-glycerol 1-phosphate + Acceptor <=> 2,3-Bis-(O-geranylgeranyl)-sn-glycerol 1-phosphate + Reduced acceptor (R10331, EC 1.3.7.11). Catalysed by digeranylgeranylglycerophospholipid reductase: Varpa_3679.
sn-Glycerol 3-phosphate <=> Glycerone phosphate. sn-Glycerol 3-phosphate + NADP+ <=> Glycerone phosphate + NADPH + H+ (R00844, EC 1.1.1.94). Catalysed by glycerol-3-phosphate dehydrogenase (NAD(P)+): Varpa_4766.
sn-Glycerol 3-phosphate <=> Glycerone phosphate. sn-Glycerol 3-phosphate + FAD <=> Glycerone phosphate + FADH2 (R00848, EC 1.1.5.3). Catalysed by glycerol-3-phosphate dehydrogenase: Varpa_0394, Varpa_2223.
sn-Glycerol 3-phosphate => 1-Acyl-sn-glycerol 3-phosphate. Acyl phosphate + sn-Glycerol 3-phosphate <=> 1-Acyl-sn-glycerol 3-phosphate + Orthophosphate (R12241, EC 2.3.1.275). Catalysed by acyl phosphate:glycerol-3-phosphate acyltransferase: Varpa_4366.
Phosphatidylserine => 2-Acyl-sn-glycero-3-phosphoserine. Phosphatidylserine + H2O <=> 2-Acyl-sn-glycero-3-phosphoserine + Fatty acid (R04034, EC 3.1.1.32). Catalysed by phospholipase A1/A2: Varpa_0738.
Phosphatidylethanolamine => Ethanolamine phosphate + 1,2-Diacyl-sn-glycerol. Phosphatidylethanolamine + H2O <=> 1,2-Diacyl-sn-glycerol + Ethanolamine phosphate (R02052, EC 3.1.4.3). Catalysed by phospholipase C: Varpa_1148, Varpa_1149, Varpa_3499, Varpa_1146.
Ethanolamine <=> Acetaldehyde. Ethanolamine <=> Acetaldehyde + Ammonia (R00749, EC 4.3.1.7). Catalysed by ethanolamine ammonia-lyase large subunit: Varpa_2360; ethanolamine ammonia-lyase small subunit: Varpa_2359.
Phosphatidylethanolamine => 1-Acyl-sn-glycero-3-phosphoethanolamine. Phosphatidylethanolamine + H2O <=> 1-Acyl-sn-glycero-3-phosphoethanolamine + Fatty acid (R02053, EC 3.1.1.4). Catalysed by phospholipase A1/A2: Varpa_0738.
sn-Glycero-3-phosphoethanolamine => Ethanolamine + sn-Glycerol 3-phosphate. sn-Glycero-3-phosphoethanolamine + H2O <=> Ethanolamine + sn-Glycerol 3-phosphate (R01470, EC 3.1.4.46). Catalysed by glycerophosphoryl diester phosphodiesterase: Varpa_0330, Varpa_4809, Varpa_4241.
Phosphatidylethanolamine => 2-Acyl-sn-glycero-3-phosphoethanolamine. Phosphatidylethanolamine + H2O <=> 2-Acyl-sn-glycero-3-phosphoethanolamine + Fatty acid (R02054, EC 3.1.1.32). Catalysed by phospholipase A1/A2: Varpa_0738.
CDP-diacylglycerol => Phosphatidylglycerophosphate. CDP-diacylglycerol + sn-Glycerol 3-phosphate <=> CMP + Phosphatidylglycerophosphate (R01801, EC 2.7.8.5). Catalysed by CDP-diacylglycerol---glycerol-3-phosphate 3-phosphatidyltransferase: Varpa_1959.
Phosphatidylglycerophosphate => Phosphatidylglycerol. Phosphatidylglycerophosphate + H2O <=> Phosphatidylglycerol + Orthophosphate (R02029, EC 3.1.3.27). Catalysed by phosphatidylglycerophosphatase A: Varpa_0517.
Phosphatidylglycerol => 1,2-Diacyl-sn-glycerol + 1,2-Diacyl-sn-glycerol. Phosphatidylglycerol + H2O <=> 1,2-Diacyl-sn-glycerol + sn-Glycerol 3-phosphate (R02027, EC 3.1.4.3). Catalysed by phospholipase C: Varpa_1148, Varpa_1149, Varpa_3499, Varpa_1146.
Phosphatidylglycerol => Cardiolipin. 2 Phosphatidylglycerol <=> Cardiolipin + Glycerol (R07390, EC 2.7.8.-). Catalysed by cardiolipin synthase A/B: Varpa_1914, Varpa_3262, Varpa_2993, Varpa_0012.
Phosphatidylglycerol => Cardiolipin. Phosphatidylglycerol + Phosphatidylethanolamine <=> Cardiolipin + Ethanolamine (R11062, EC 2.7.8.-). Catalysed by cardiolipin synthase C: Varpa_4456, Varpa_3877, Varpa_2526, Varpa_5429, Varpa_1207, Varpa_0155, Varpa_0485.

Other genes on the map
Varpa_5285: CDP-alcohol phosphatidyltransferase

Modules complete in this genome
Phosphatidylethanolamine (PE) biosynthesis, PA => PS => PE (M00093)
